Staphylococcus aureus subsp. aureus MRSA252 SEED model (ModelSEED/ProjectNotebooks): Beta-Glucoside Metabolism
Organism: Staphylococcus aureus subsp. aureus MRSA252
3 reactions and 1 gene.

1. Arbutin 6-phosphate glucohydrolase (rxn03481), EC 3.2.1.86
   H2O + Arbutin-6P ⇌ Quinol + beta-D-Glucose 6-phosphate  (cytosol)
   Genes: peg.250

2. Salicin 6-phosphate glucohydrolase (rxn03482), EC 3.2.1.86
   H2O + Salicin-6P ⇌ beta-D-Glucose 6-phosphate + Saligenin  (cytosol)
   Genes: peg.250

3. beta-D-Glucoside glucohydrolase (rxn00020), EC 3.2.1.21
   H2O + CELB ⇌ 2 beta-D-Glucose  (cytosol)
   Genes: peg.250